Pathway: O-Antigen nucleotide sugar biosynthesis - Staphylococcus aureus subsp. aureus ST228/16035 (MRSA)
KEGG pathway sauq00541
Organism: Staphylococcus aureus subsp. aureus ST228/16035 (MRSA) (Prokaryotes > Bacteria > Bacilli > Staphylococcus)
Derived from the reference map by orthology, which does not show that the pathway is active here.
Only part of this genome's gene assignments is listed here.
Class: Metabolism > Glycan biosynthesis and metabolism

UDP-L-FucNAc biosynthesis, UDP-GlcNAc => UDP-L-FucNAc (module M00923, complete in this genome):
1) UDP-N-acetyl-alpha-D-glucosamine => UDP-2-acetamido-2,6-dideoxy-beta-L-arabino-hexos-4-ulose. UDP-N-acetyl-alpha-D-glucosamine <=> UDP-2-acetamido-2,6-dideoxy-beta-L-arabino-hexos-4-ulose + H2O (R09697, EC 4.2.1.115). Catalysed by UDP-N-acetylglucosamine 4,6-dehydratase: capE (SAI4T8_1001080).
2) UDP-2-acetamido-2,6-dideoxy-beta-L-arabino-hexos-4-ulose <=> UDP-2-acetamido-2,6-dideoxy-beta-L-lyxo-4-hexulose (R12553, EC 1.1.1.367). Catalysed by UDP-2-acetamido-2,6-beta-L-arabino-hexul-4-ose reductase: cap5F (SAI4T8_1001090).
3) UDP-2-acetamido-2,6-dideoxy-beta-L-lyxo-4-hexulose => UDP-2-acetamido-2,6-dideoxy-beta-L-talose. UDP-2-acetamido-2,6-dideoxy-beta-L-lyxo-4-hexulose + NADPH + H+ <=> UDP-2-acetamido-2,6-dideoxy-beta-L-talose + NADP+ (R12552, EC 1.1.1.367). Catalysed by UDP-2-acetamido-2,6-beta-L-arabino-hexul-4-ose reductase: cap5F.
4) UDP-2-acetamido-2,6-dideoxy-beta-L-talose <=> UDP-N-acetyl-beta-L-fucosamine (R10676, EC 5.1.3.28). Catalysed by UDP-N-acetyl-L-fucosamine synthase: capG (SAI4T8_1001100).

UDP-ManNAcA biosynthesis, UDP-GlcNAc => UDP-ManNAcA (module M01014, complete in this genome):
1) UDP-N-acetyl-alpha-D-glucosamine <=> UDP-N-acetyl-D-mannosamine (R00420, EC 5.1.3.14). Catalysed by UDP-N-acetylglucosamine 2-epimerase (non-hydrolysing): capP (SAI4T8_1001190), mnaA (SAI4T8_1015550).
2) UDP-N-acetyl-D-mannosamine => UDP-N-acetyl-D-mannosaminouronate. UDP-N-acetyl-D-mannosamine + 2 NAD+ + H2O <=> UDP-N-acetyl-D-mannosaminouronate + 2 NADH + 2 H+ (R03317, EC 1.1.1.336). Catalysed by UDP-N-acetyl-D-mannosaminuronic acid dehydrogenase: capO (SAI4T8_1001180).

Further reactions:
UDP-N-acetyl-alpha-D-glucosamine => UDP-2-acetamido-4-dehydro-2,6-dideoxyglucose. UDP-N-acetyl-alpha-D-glucosamine <=> UDP-2-acetamido-4-dehydro-2,6-dideoxyglucose + H2O (R10266, EC 4.2.1.135). Catalysed by UDP-N-acetylglucosamine 4,6-dehydratase: SAI4T8_1001070.
N-Acetylneuraminate => N-Acetyl-D-mannosamine. N-Acetylneuraminate <=> N-Acetyl-D-mannosamine + Pyruvate (R01811, EC 4.1.3.3). Catalysed by N-acetylneuraminate lyase: nanA (SAI4T8_1002410).
D-Glucose 1-phosphate <=> UDP-glucose. UTP + D-Glucose 1-phosphate <=> Diphosphate + UDP-glucose (R00289, EC 2.7.7.9). Catalysed by UTP--glucose-1-phosphate uridylyltransferase: gtaB (SAI4T8_1018610).
N-Acetyl-alpha-D-glucosamine 1-phosphate => UDP-N-acetyl-alpha-D-glucosamine. UTP + N-Acetyl-alpha-D-glucosamine 1-phosphate <=> Diphosphate + UDP-N-acetyl-alpha-D-glucosamine (R00416, EC 2.7.7.23). Catalysed by bifunctional UDP-N-acetylglucosamine pyrophosphorylase / glucosamine-1-phosphate N-acetyltransferase: gcaD (SAI4T8_1003700).

Modules complete in this genome:
UDP-L-FucNAc biosynthesis, UDP-GlcNAc => UDP-L-FucNAc (M00923)
UDP-ManNAcA biosynthesis, UDP-GlcNAc => UDP-ManNAcA (M01014)
